Taurine and hypotaurine metabolism - Sphingobium sp. EP60837
KEGG pathway sphb00430
Organism: Sphingobium sp. EP60837 (Prokaryotes > Bacteria > Alphaproteobacteria > Sphingobium)
Derived from the reference map by orthology, which does not show that the pathway is active here.
Class: Metabolism > Metabolism of other amino acids

## Reactions
  L-Glutamate => 2-Oxoglutarate. L-Glutamate + NAD+ + H2O <=> 2-Oxoglutarate + Ammonia + NADH + H+ (R00243, EC 1.4.1.2). Catalysed by glutamate dehydrogenase: gdh2 (EP837_01964).
  Taurine => 5-L-Glutamyl-taurine. (5-L-Glutamyl)-peptide + Taurine <=> Peptide + 5-L-Glutamyl-taurine (R01687, EC 2.3.2.2). Catalysed by gamma-glutamyltranspeptidase / glutathione hydrolase: EP837_01569.
  L-Alanine <=> Pyruvate. L-Alanine + NAD+ + H2O <=> Pyruvate + Ammonia + NADH + H+ (R00396, EC 1.4.1.1). Catalysed by alanine dehydrogenase: pntA (EP837_01922).
